KBase model GCF_001182745.1: Inositol phosphate metabolism
Organism: Nocardia farcinica
3 reactions and 3 genes.
The model file names no subsystems; reactions are grouped by the subsystem or pathway that their identifiers have in BiGG, VMH, KEGG or MetaCyc, so a group may be only a fragment of its pathway.

reaction | equation | compartment | EC | gene rule | PMID
rxn00881_c0: 1D-myo-Inositol 1-phosphate phosphohydrolase | H2O + Inositol 1-phosphate -> Phosphate + L-Inositol | cytosol | 3.1.3.25 | AMO33_RS00705 and AMO33_RS12630 | -
rxn00609_c0: myo-Inositol-1-phosphate synthase | Inositol 1-phosphate <-> D-glucose-6-phosphate | cytosol | - | AMO33_RS20925 | -
rxn00882_c0: 1D-myo-Inositol 4-phosphate phosphohydrolase | H2O + Inositol 4-phosphate -> Phosphate + L-Inositol | cytosol | 3.1.3.25 | AMO33_RS00705 and AMO33_RS12630 | -

Genes: AMO33_RS00705, AMO33_RS12630, AMO33_RS20925